seed:Tryptophan synthesis in Escherichia coli K-12
Subsystem of Escherichia coli str. K-12 substr. MG1655 merged with RP_model_1_1 (brsynth/rptools), a genome-scale metabolic model of Escherichia coli K-12. It holds 9 reactions and 8 genes.
The model file names no subsystems; reactions are grouped by the subsystem or pathway that their identifiers have in BiGG, VMH, KEGG or MetaCyc, so a group may be only a fragment of its pathway.

1. R23B5E05B, EC 5.3.1.16
   1-(5-phospho-beta-D-ribosyl)-5-[(5-phospho-beta-D-ribosylamino)methylideneamino]imidazole-4-carboxamide <=> 5-[(5-phospho-1-deoxy-D-ribulos-1-ylimino)methylamino]-1-(5-phospho-beta-D-ribosyl)imidazole-4-carboxamide  (cytoplasm)
   Genes: HIS4_ECOLI

2. REB98E4CB, EC 4.1.3.27
   chorismate + L-glutamine => H(+) + anthranilate + pyruvate + L-glutamate  (cytoplasm)
   Genes: TRPE_ECOLI and TRPGD_ECOLI

3. R10DA26CA, EC 2.4.2.18
   anthranilate + 5-phospho-alpha-D-ribose 1-diphosphate => diphosphate + N-(5-phospho-beta-D-ribosyl)anthranilate  (cytoplasm)
   Genes: TRPGD_ECOLI

4. R19DC042B, EC 5.3.1.24
   N-(5-phospho-beta-D-ribosyl)anthranilate => 1-(2-carboxyphenylamino)-1-deoxy-D-ribulose 5-phosphate  (cytoplasm)
   Genes: TRPC_ECOLI

5. R56C031C8, EC 4.1.1.48
   H(+) + 1-(2-carboxyphenylamino)-1-deoxy-D-ribulose 5-phosphate => CO2 + H2O + (1S,2R)-1-C-(indol-3-yl)glycerol 3-phosphate  (cytoplasm)
   Genes: TRPC_ECOLI

6. R14957F70, EC 4.2.1.20
   L-serine + (1S,2R)-1-C-(indol-3-yl)glycerol 3-phosphate => H2O + D-glyceraldehyde 3-phosphate + L-tryptophan  (cytoplasm)
   Genes: TRPA_ECOLI and TRPB_ECOLI

7. R166F3A71, EC 4.1.2.8, 4.2.1.20
   (1S,2R)-1-C-(indol-3-yl)glycerol 3-phosphate => indole + D-glyceraldehyde 3-phosphate  (cytoplasm)
   Genes: TRPA_ECOLI and TRPB_ECOLI

8. RA28EF8C0, EC 4.2.1.122, 4.2.1.20
   indole + L-serine => H2O + L-tryptophan  (cytoplasm)
   Genes: TRPA_ECOLI and TRPB_ECOLI

9. RF4F5126C, EC 2.6.1.85
   chorismate + L-glutamine => 4-amino-4-deoxychorismate(1-) + L-glutamate  (cytoplasm)
   Genes: PABA_ECOLI and PABB_ECOLI

Genes: TRPGD_ECOLI, TRPA_ECOLI, TRPB_ECOLI, TRPC_ECOLI, HIS4_ECOLI, TRPE_ECOLI, PABA_ECOLI, PABB_ECOLI